Cardiolipin Biosynthesis CL(13:0/22:0/i-22:0/a-25:0) (PW197667)

Organism: Homo sapiens
Category: Metabolic

Reactions among these elements
1. Dihydroxyacetone phosphate + NADH => Glycerol 3-phosphate + NAD; catalyst: Glycerol-3-phosphate dehydrogenase [NAD(+)], cytoplasmic (GPD1)

Proteins
Glycerol-3-phosphate dehydrogenase [NAD(+)], cytoplasmic (GPD1, P21695); 1-Acyl-sn-glycerol-3-phosphate acyltransferase epsilon (AGPAT5, Q9NUQ2); Phosphatidate cytidylyltransferase 2 (CDS2, O95674); CDP-diacylglycerol--glycerol-3-phosphate 3-phosphatidyltransferase, mitochondrial (PGS1, Q32NB8); Phosphatidylglycerophosphatase and protein-tyrosine phosphatase 1 (PTPMT1, Q8WUK0); Cardiolipin synthase (CRLS1, Q9UJA2); Glycerol-3-phosphate acyltransferase

Genes in the diagram
GPAM

Metabolites
CDP-DG(i-22:0/a-25:0); Coenzyme A; Cytidine monophosphate; Cytidine triphosphate; Dihydroxyacetone phosphate; Docosanoyl-CoA; Glycerol 3-phosphate; Hydrogen Ion; NAD; NADH; PG(16:0/16:0); Phosphate; Pyrophosphate; Tridecanoyl-CoA; Water

Summary
Cardiolipin (CL) is an important component of the inner mitochondrial membrane where it constitutes about 20% of the total lipid composition. It is essential for the optimal function of numerous enzymes that are involved in mitochondrial energy metabolism (Wikipedia). Cardiolipin biosynthesis occurs mainly in the mitochondria, but there also exists an alternative synthesis route for CDP-diacylglycerol that takes place in the endoplasmic reticulum. This second route may supplement this pathway. All membrane-localized enzymes are coloured dark green in the image. First, dihydroxyacetone phosphate (or glycerone phosphate) from glycolysis is used by the cytosolic enzyme glycerol-3-phosphate dehydrogenase [NAD(+)] to synthesize sn-glycerol 3-phosphate. Second, the mitochondrial outer membrane enzyme glycerol-3-phosphate acyltransferase esterifies an acyl-group to the sn-1 position of sn-glycerol 3-phosphate to form 1-acyl-sn-glycerol 3-phosphate (lysophosphatidic acid or LPA). Third, the enzyme 1-acyl-sn-glycerol-3-phosphate acyltransferase converts LPA into phosphatidic acid (PA or 1,2-diacyl-sn-glycerol 3-phosphate) by esterifying an acyl-group to the sn-2 position of the glycerol backbone. PA is then transferred to the inner mitochondrial membrane to continue cardiolipin synthesis. Fourth, magnesium-dependent phosphatidate cytidylyltransferase catalyzes the conversion of PA into CDP-diacylglycerol. Fifth, CDP-diacylglycerol--glycerol-3-phosphate 3-phosphatidyltransferase synthesizes phosphatidylglycerophosphate (PGP). Sixth, phosphatidylglycerophosphatase and protein-tyrosine phosphatase dephosphorylates PGP to form phosphatidylglycerol (PG). Last, cardiolipin synthase catalyzes the synthesis of cardiolipin by transferring a phosphatidyl group from a second CDP-diacylglycerol to PG. It requires a divalent metal cation cofactor.

References
PMID 16678169, PMID 21173190, PMID 22409430, PMID 16460752